One subsystem of Generated by homology with MetaCyc database (JunGeng/Microbiota-D3), a genome-scale metabolic model of Fusobacterium mortiferum ATCC 9817: 6 reactions and 8 genes.

1. 1-deoxy-D-xylulose-5-phosphate synthase;1-deoxy-D-xylulose 5-phosphate synthase;1-deoxyxylulose-5-phosphate synthase, EC 2.2.1.7
   D-glyceraldehyde 3-phosphate + H+ + pyruvate -> CO2 + 1-deoxy-D-xylulose 5-phosphate  (system)
   Genes: C4N19_RS03755 [WP_005883292.1] or dxs [WP_005883660.1] or C4N19_RS05800 [WP_005883977.1]

2. 1-deoxy-D-xylulose 5-phosphate reductoisomerase;1-deoxy-D-ribulose 5-phosphate reductoisomerase, EC 1.1.1.267
   2-C-methyl-D-erythritol 4-phosphate + NADP+ <-> 1-deoxy-D-xylulose 5-phosphate + NADPH + H+  (system)
   Genes: dxr [WP_005885972.1]

3. 2-C-methyl-D-erythritol 4-phosphate cytidylyltransferase;4-diphosphocytidyl-2C-methyl-D-erythritol synthase, EC 2.7.7.60
   2-C-methyl-D-erythritol 4-phosphate + CTP + H+ -> 4-(cytidine 5'-diphospho)-2-C-methyl-D-erythritol + diphosphate  (system)
   Genes: ispD [WP_040493988.1]

4. 4-(cytidine 5'-diphospho)-2-C-methyl-D-erythritol kinase;4-diphosphocytidyl-2-C-methyl-D-erythritol kinase, EC 2.7.1.148
   4-(cytidine 5'-diphospho)-2-C-methyl-D-erythritol + ATP -> 2-phospho-4-(cytidine 5'-diphospho)-2-C-methyl-D-erythritol + ADP + H+  (system)
   Genes: ispE [WP_005886216.1]

5. 2-C-methyl-D-erythritol 2,4-cyclodiphosphate synthase;2C-methyl-D-erythritol 2,4-cyclodiphosphate synthase, EC 4.6.1.12
   2-phospho-4-(cytidine 5'-diphospho)-2-C-methyl-D-erythritol -> 2-C-methyl-D-erythritol-2,4-cyclodiphosphate + CMP  (system)
   Genes: ispF [WP_005883355.1]

6. 1-hydroxy-2-methyl-2-(E)-butenyl 4-diphosphate synthase, EC 1.17.7.3
   2-C-methyl-D-erythritol-2,4-cyclodiphosphate + Reduced-flavodoxins -> (E)-4-hydroxy-3-methylbut-2-en-1-yl diphosphate + Oxidized-flavodoxins + H+ + H2O  (system)
   Genes: ispG [WP_005883535.1]

Subsystem: methylerythritol phosphate pathway I